A KEGG organism pathway
Organism: Bacillus sp. SDLI1 (Prokaryotes > Bacteria > Bacilli > Bacillus)
Derived from the reference map by orthology, which does not show that the pathway is active here.

Reaction sequence 1
1) L-Glutamate => N-Acetyl-L-glutamate. Acetyl-CoA + L-Glutamate <=> CoA + N-Acetyl-L-glutamate (R00259, EC 2.3.1.1). Catalysed by glutamate N-acetyltransferase / amino-acid N-acetyltransferase: AUL54_05025.
2) N-Acetyl-L-glutamate => N-Acetyl-L-glutamate 5-phosphate. ATP + N-Acetyl-L-glutamate <=> ADP + N-Acetyl-L-glutamate 5-phosphate (R02649, EC 2.7.2.8). Catalysed by acetylglutamate kinase: AUL54_05020.
3) N-Acetyl-L-glutamate 5-phosphate => N-Acetyl-L-glutamate 5-semialdehyde. N-Acetyl-L-glutamate 5-semialdehyde + Orthophosphate + NADP+ <=> N-Acetyl-L-glutamate 5-phosphate + NADPH + H+ (R03443, EC 1.2.1.38). Catalysed by N-acetyl-gamma-glutamyl-phosphate reductase: AUL54_05030.
4) N-Acetyl-L-glutamate 5-semialdehyde => N-Acetylornithine. N-Acetylornithine + 2-Oxoglutarate <=> N-Acetyl-L-glutamate 5-semialdehyde + L-Glutamate (R02283, EC 2.6.1.11). Catalysed by acetylornithine/N-succinyldiaminopimelate aminotransferase: argD (AUL54_05015).
5) N-Acetylornithine => L-Ornithine. N-Acetylornithine + H2O <=> Acetate + L-Ornithine (R00669, EC 3.5.1.16). Catalysed by acetylornithine deacetylase: AUL54_00635. Alternatively: N-Acetylornithine + L-Glutamate <=> L-Ornithine + N-Acetyl-L-glutamate (R02282, EC 2.3.1.35). Catalysed by glutamate N-acetyltransferase / amino-acid N-acetyltransferase: AUL54_05025.

Reaction sequence 2
1) Carbamoyl phosphate + L-Ornithine => L-Citrulline. Carbamoyl phosphate + L-Ornithine <=> Orthophosphate + L-Citrulline (R01398, EC 2.1.3.3). Catalysed by ornithine carbamoyltransferase: AUL54_05000.
2) L-Citrulline + L-Aspartate => N-(L-Arginino)succinate. ATP + L-Citrulline + L-Aspartate <=> AMP + Diphosphate + N-(L-Arginino)succinate (R01954, EC 6.3.4.5). Catalysed by argininosuccinate synthase: AUL54_16590.
3) N-(L-Arginino)succinate => L-Arginine + Fumarate. N-(L-Arginino)succinate <=> Fumarate + L-Arginine (R01086, EC 4.3.2.1). Catalysed by argininosuccinate lyase: AUL54_16595.

Reaction sequence 3 (genes listed for only part of it)
1) Ammonia => L-Glutamine. ATP + L-Glutamate + Ammonia <=> ADP + Orthophosphate + L-Glutamine (R00253, EC 6.3.1.2). Catalysed by glutamine synthetase: AUL54_01860.
2) L-Glutamine => Carbamoyl phosphate. 2 ATP + L-Glutamine + HCO3- + H2O <=> 2 ADP + Orthophosphate + L-Glutamate + Carbamoyl phosphate (R00575, EC 6.3.5.5). Catalysed by carbamoyl-phosphate synthase large subunit: AUL54_05005, AUL54_02870; carbamoyl-phosphate synthase small subunit: AUL54_05010, AUL54_02875.
3) Carbamoyl phosphate => L-Citrulline. Reaction R01398 (AUL54_05000), as in step 1 of reaction sequence 2.
4) L-Citrulline => N-(L-Arginino)succinate. Reaction R01954 (AUL54_16590), as in step 2 of reaction sequence 2.
5) N-(L-Arginino)succinate => L-Arginine. Reaction R01086 (AUL54_16595), as in step 3 of reaction sequence 2.
6) L-Arginine => CO2 + Ammonia. Reaction R13308. No gene is listed for this step.

Further reactions
  N-Acetyl-L-citrulline => L-Citrulline. N-Acetyl-L-citrulline + H2O <=> Acetate + L-Citrulline (R09107, EC 3.5.1.16). Catalysed by acetylornithine deacetylase: AUL54_00635.
  L-Arginine => L-Ornithine + Urea. L-Arginine + H2O <=> L-Ornithine + Urea (R00551, EC 3.5.3.1). Catalysed by arginase: AUL54_11195.
  L-Glutamate <=> Ammonia. L-Glutamate + NAD+ + H2O <=> 2-Oxoglutarate + Ammonia + NADH + H+ (R00243, EC 1.4.1.2). Catalysed by glutamate dehydrogenase: AUL54_19270, AUL54_12200.
  L-Arginine <=> L-Citrulline. 2 L-Arginine + 3 Reduced flavodoxin + 4 Oxygen <=> 2 L-Citrulline + 2 Nitric oxide + 3 Oxidized flavodoxin + 4 H2O (R11711, EC 1.14.14.47). Catalysed by nitric-oxide synthase, bacterial: AUL54_06935.
  L-Glutamine => Ammonia. L-Glutamine + H2O <=> L-Glutamate + Ammonia (R00256, EC 3.5.1.2, 6.3.5.5). Catalysed by glutaminase: AUL54_09400, AUL54_03195; carbamoyl-phosphate synthase large subunit: AUL54_05005, AUL54_02870; carbamoyl-phosphate synthase small subunit: AUL54_05010, AUL54_02875; phosphoribosylformylglycinamidine synthase subunit PurQ / glutaminase: AUL54_07350.
  Urea => Ammonia + HCO3-. Urea + 2 H2O <=> HCO3- + 2 Ammonia (R13420, EC 3.5.1.5). Catalysed by urease subunit alpha: ureC (AUL54_12745); urease subunit beta: AUL54_12740; urease subunit gamma: AUL54_12735.
  2-Oxoglutarate => L-Glutamate. L-Aspartate + 2-Oxoglutarate <=> Oxaloacetate + L-Glutamate (R00355, EC 2.6.1.1). Catalysed by aspartate aminotransferase: AUL54_19555; aspartate aminotransferase: AUL54_05700.

Name of this pathway: Arginine biosynthesis - Bacillus sp. SDLI1
KEGG pathway bacs00220
Class: Metabolism > Amino acid metabolism

Modules complete in this genome
  Ornithine biosynthesis, glutamate => ornithine (M00028)
  Arginine biosynthesis, ornithine => arginine (M00844)
